MGYG000314960.gff (ParkinsonLab/ChickenGIT_modeling): pentose phosphate pathway (non-oxidative branch) II
Organism: an organism or community that the file does not name
13 reactions and 2 genes.

1. D-fructose-1,6-bisphosphate D-glyceraldehyde-3-phosphate-lyase (glycerone-phosphate-forming) (rxn00786_c0), EC 4.1.2.13, 4.1.2.7
   D-fructose-1,6-bisphosphate <=> Glyceraldehyde3-phosphate + Glycerone-phosphate  (cytosol)
   Genes: MGYG000314960_12_5474_6340

2. Sedoheptulose 1,7-bisphosphate D-glyceraldehyde-3-phosphate-lyase (rxn01334_c0), EC 4.1.2.13, 4.1.2.7
   Sedoheptulose 1,7-bisphosphate <=> D-Erythrose4-phosphate + Glycerone-phosphate  (cytosol)
   Genes: MGYG000314960_12_5474_6340

3. D-Fructose 1-phosphate D-glyceraldehyde-3-phosphate-lyase (rxn01870_c0), EC 4.1.2.13, 4.1.2.7
   D-fructose-1-phosphate <=> Glycerone-phosphate + D-Glyceraldehyde  (cytosol)
   Genes: MGYG000314960_12_5474_6340

4. beta-D-fructose-1,6-bisphosphate D-glyceraldehyde-3-phosphate-lyase (glycerone-phosphate-forming) (rxn15116_c0), EC 4.1.2.13, 4.1.2.7
   1,6-di-O-phosphonato-beta-D-fructofuranose <=> Glyceraldehyde3-phosphate + Glycerone-phosphate  (cytosol)
   Genes: MGYG000314960_12_5474_6340

5. D-Fructose 6-phosphate:D-glyceraldehyde-3-phosphate glycolaldehyde transferase (rxn00785_c0), EC 2.2.1.1
   D-fructose-6-phosphate + Glyceraldehyde3-phosphate <=> D-Xylulose5-phosphate + D-Erythrose4-phosphate  (cytosol)
   Genes: MGYG000314960_27_15815_17785

6. Sedoheptulose-7-phosphate:D-glyceraldehyde-3-phosphate glycolaldehyde transferase (rxn01200_c0), EC 2.2.1.1
   Glyceraldehyde3-phosphate + Sedoheptulose7-phosphate <=> ribose-5-phosphate + D-Xylulose5-phosphate  (cytosol)
   Genes: MGYG000314960_27_15815_17785

7. sedoheptulose-7-phosphate:D-glyceraldehyde-3-phosphate glycolaldehydetransferase (rxn04443_c0), EC 2.2.1.1
   ribose-5-phosphate + Aminofructose 6-phosphate <=> Sedoheptulose7-phosphate + Iminoerythrose 4-phosphate  (cytosol)
   Genes: MGYG000314960_27_15815_17785

8. D-Sedoheptulose-7-phosphate:thiamin diphosphate glycolaldehydetransferase (rxn04678_c0), EC 2.2.1.1
   Sedoheptulose7-phosphate + TPP <=> ribose-5-phosphate + 2-(1,2-Dihydroxyethyl)-TPP  (cytosol)
   Genes: MGYG000314960_27_15815_17785

9. D-xylulose-5-phosphate:thiamin diphosphate glycolaldehydetransferase (rxn04676_c0), EC 2.2.1.1
   D-Xylulose5-phosphate + TPP <=> Glyceraldehyde3-phosphate + 2-(1,2-Dihydroxyethyl)-TPP  (cytosol)
   Genes: MGYG000314960_27_15815_17785

10. Sedoheptulose-7-phosphate:D-glyceraldehyde-3-phosphate glycolaldehyde transferase (rxn15228_c0), EC 2.2.1.1
   Glyceraldehyde3-phosphate + Sedoheptulose7-phosphate <=> D-Xylulose5-phosphate + alpha-D-Ribose 5-phosphate  (cytosol)
   Genes: MGYG000314960_27_15815_17785

11. beta-D-Fructose 6-phosphate:D-glyceraldehyde-3-phosphate glycolaldehyde transferase (rxn15271_c0), EC 2.2.1.1
   Glyceraldehyde3-phosphate + 6-O-phosphonato-beta-D-fructofuranose <=> D-Xylulose5-phosphate + D-Erythrose4-phosphate  (cytosol)
   Genes: MGYG000314960_27_15815_17785

12. sedoheptulose-7-phosphate:D-glyceraldehyde-3-phosphate glycolaldehydetransferase (rxn15630_c0), EC 2.2.1.1
   Aminofructose 6-phosphate + alpha-D-Ribose 5-phosphate <=> Sedoheptulose7-phosphate + Iminoerythrose 4-phosphate  (cytosol)
   Genes: MGYG000314960_27_15815_17785

13. D-Sedoheptulose-7-phosphate:thiamin diphosphate glycolaldehydetransferase (rxn15640_c0), EC 2.2.1.1
   Sedoheptulose7-phosphate + TPP <=> 2-(1,2-Dihydroxyethyl)-TPP + alpha-D-Ribose 5-phosphate  (cytosol)
   Genes: MGYG000314960_27_15815_17785

Genes: MGYG000314960_27_15815_17785, MGYG000314960_12_5474_6340